BtaSBML2964 (kaist-sbml/BtaSBML2964): Cholesterol biosynthesis 3 (Kandustch-Russell pathway)
Organism: Homo sapiens
16 reactions and 9 genes.

reaction | equation | compartment | EC | gene rule | PMID
MAR01535: lanosterol delta24-reductase | H+ + lanosterol + NADPH → 24,25-dihydrolanosterol + NADP+ | cytosol | 1.3.1.72 | DHCR24 | -
MAR01536 | 24,25-dihydrolanosterol + H+ + NADPH + O2 → 4,4-dimethyl-14alpha-hydroxymethyl-5alpha-cholesta-8-en-3beta-ol + H2O + NADP+ | cytosol | 1.14.13.70 | CYP51A1 | -
MAR01538 | 4,4-dimethyl-14alpha-hydroxymethyl-5alpha-cholesta-8-en-3beta-ol + H+ + NADPH + O2 → 4,4-dimethyl-14alpha-formyl-5alpha-cholesta-8-en-3beta-ol + 2 H2O + NADP+ | cytosol | 1.14.13.70 | CYP51A1 | -
MAR01539 | 4,4-dimethyl-14alpha-formyl-5alpha-cholesta-8-en-3beta-ol + NADPH + O2 → 4,4-dimethyl-5alpha-cholesta-8,14-dien-3-beta-ol + formate + H2O + NADP+ | cytosol | 1.14.13.70 | CYP51A1 | -
MAR01540 | 4,4-dimethyl-5alpha-cholesta-8,14-dien-3-beta-ol + H+ + NADPH → 4,4-dimethyl-5alpha-cholesta-8-en-3-beta-ol + NADP+ | cytosol | 1.3.1.70 | LBR or TM7SF2 | 11111101
MAR01543 | 4,4-dimethyl-5alpha-cholesta-8-en-3-beta-ol + H+ + NADPH + O2 → 4alpha-hydroxymethyl-4beta-methyl-5alpha-cholesta-8-en-3beta-ol + H2O + NADP+ | cytosol | 1.14.13.72 | MSMO1 or FAXDC2 | -
MAR01544 | 4alpha-hydroxymethyl-4beta-methyl-5alpha-cholesta-8-en-3beta-ol + H+ + NADPH + O2 → 4alpha-formyl-4beta-methyl-5alpha-cholesta-8-en-3beta-ol + 2 H2O + NADP+ | cytosol | 1.14.13.72 | MSMO1 or FAXDC2 | -
MAR01545 | 4alpha-formyl-4beta-methyl-5alpha-cholesta-8-en-3beta-ol + H+ + NADPH + O2 → 4alpha-carboxy-4beta-methyl-5alpha-cholesta-8-en-3beta-ol + H2O + NADP+ | cytosol | 1.14.13.72 | MSMO1 or FAXDC2 | -
MAR01546 | 4alpha-carboxy-4beta-methyl-5alpha-cholesta-8-en-3beta-ol + NADP+ → 4alpha-methyl-5alpha-cholesta-8-en-3-one + CO2 + H+ + NADPH | cytosol | 1.1.1.170 | NSDHL | -
MAR01547 | 4alpha-methyl-5alpha-cholesta-8-en-3-one + H+ + NADPH → 4alpha-methyl-cholesta-8-enol + NADP+ | cytosol | 1.1.1.270 | HSD17B7 | -
MAR01548 | 4alpha-methyl-cholesta-8-enol + H+ + NADPH + O2 → 4alpha-hydroxymethyl-5alpha-cholesta-8-en-3beta-ol + H2O + NADP+ | cytosol | 1.14.13.72 | MSMO1 or FAXDC2 | -
MAR01549 | 4alpha-hydroxymethyl-5alpha-cholesta-8-en-3beta-ol + H+ + NADPH + O2 → 4alpha-formyl-5alpha-cholesta-8-en-3beta-ol + 2 H2O + NADP+ | cytosol | 1.14.13.72 | MSMO1 or FAXDC2 | -
MAR01550 | 4alpha-formyl-5alpha-cholesta-8-en-3beta-ol + H+ + NADPH + O2 → 4alpha-carboxy-5alpha-cholesta-8-en-3beta-ol + H2O + NADP+ | cytosol | 1.14.13.72 | MSMO1 or FAXDC2 | -
MAR01551 | 4alpha-carboxy-5alpha-cholesta-8-en-3beta-ol + NADP+ → 5alpha-cholesta-8-en-3-one + CO2 + H+ + NADPH | cytosol | 1.1.1.170 | NSDHL | -
MAR01552 | 5alpha-cholesta-8-en-3-one + H+ + NADPH → cholestenol + NADP+ | cytosol | 1.1.1.270 | HSD17B7 | -
MAR01553: 5alpha-Cholest-7-en-3beta-ol delta7-delta8-isomerase | cholestenol → lathosterol | cytosol | 5.3.3.5 | EBP | 11111101, 12133002, 4475632, 5810070

Genes: DHCR24, CYP51A1, LBR, TM7SF2, MSMO1, FAXDC2, NSDHL, HSD17B7, EBP